Cardiolipin Biosynthesis CL(16:1(9Z)/16:1(9Z)/14:0/20:5(5Z,8Z,11Z,14Z,17Z)) (SMP0284046)

Organism: Mus musculus
Category: Metabolite Pathway / Metabolic

Summary
Cardiolipin (CL) is an important component of the inner mitochondrial membrane where it constitutes about 20% of the total lipid composition. It is essential for the optimal function of numerous enzymes that are involved in mitochondrial energy metabolism (Wikipedia). Cardiolipin biosynthesis occurs mainly in the mitochondria, but there also exists an alternative synthesis route for CDP-diacylglycerol that takes place in the endoplasmic reticulum. This second route may supplement this pathway. All membrane-localized enzymes are coloured dark green in the image. First, dihydroxyacetone phosphate (or glycerone phosphate) from glycolysis is used by the cytosolic enzyme glycerol-3-phosphate dehydrogenase [NAD(+)] to synthesize sn-glycerol 3-phosphate. Second, the mitochondrial outer membrane enzyme glycerol-3-phosphate acyltransferase esterifies an acyl-group to the sn-1 position of sn-glycerol 3-phosphate to form 1-acyl-sn-glycerol 3-phosphate (lysophosphatidic acid or LPA). Third, the enzyme 1-acyl-sn-glycerol-3-phosphate acyltransferase converts LPA into phosphatidic acid (PA or 1,2-diacyl-sn-glycerol 3-phosphate) by esterifying an acyl-group to the sn-2 position of the glycerol backbone. PA is then transferred to the inner mitochondrial membrane to continue cardiolipin synthesis. Fourth, magnesium-dependent phosphatidate cytidylyltransferase catalyzes the conversion of PA into CDP-diacylglycerol. Fifth, CDP-diacylglycerol--glycerol-3-phosphate 3-phosphatidyltransferase synthesizes phosphatidylglycerophosphate (PGP). Sixth, phosphatidylglycerophosphatase and protein-tyrosine phosphatase dephosphorylates PGP to form phosphatidylglycerol (PG). Last, cardiolipin synthase catalyzes the synthesis of cardiolipin by transferring a phosphatidyl group from a second CDP-diacylglycerol to PG. It requires a divalent metal cation cofactor.

Reactions among these elements
1. Dihydroxyacetone phosphate + NADH => Glycerol 3-phosphate + NAD; enzyme: Glycerol-3-phosphate dehydrogenase [NAD(+)], cytoplasmic (Gpd1)
2. Palmitoleyl-CoA + Glycerol 3-phosphate => Coenzyme A + LysoPA(16:1(9Z)/0:0); enzyme: Glycerol-3-phosphate acyltransferase (Gpam), glycerol-3-phosphate acyltransferase
3. LysoPA(16:1(9Z)/0:0) + Palmitoleyl-CoA => PA(16:1(9Z)/16:1(9Z)) + Coenzyme A; enzyme: 1-Acyl-sn-glycerol-3-phosphate acyltransferase epsilon (Agpat5)
4. Cytidine triphosphate + PA(16:1(9Z)/16:1(9Z)) => Pyrophosphate + CDP-DG(16:1(9Z)/16:1(9Z)); enzyme: Phosphatidate cytidylyltransferase 2 (Cds2)
5. CDP-DG(16:1(9Z)/16:1(9Z)) + Glycerol 3-phosphate => PGP(16:1(9Z)/16:1(9Z)) + Cytidine monophosphate; enzyme: CDP-diacylglycerol--glycerol-3-phosphate 3-phosphatidyltransferase, mitochondrial (Pgs1)

Proteins
Glycerol-3-phosphate dehydrogenase [NAD(+)], cytoplasmic (Gpd1, P13707); Glycerol-3-phosphate dehydrogenase [NAD(+)], cytoplasmic (Gpd1, Q5DTS5); 1-Acyl-sn-glycerol-3-phosphate acyltransferase epsilon (Agpat5, Q9D1E8); 1-acyl-sn-glycerol-3-phosphate acyltransferase epsilon (Agpat5, Q8CGN6); Phosphatidate cytidylyltransferase 2 (Cds2, Q99L43); Phosphatidate cytidylyltransferase 2 (Cds2, Q6NSU1); CDP-diacylglycerol--glycerol-3-phosphate 3-phosphatidyltransferase, mitochondrial (Pgs1, Q8BHF7); CDP-diacylglycerol--glycerol-3-phosphate 3-phosphatidyltransferase, mitochondrial (Pgs1, Q8R4R7); Phosphatidylglycerophosphatase and protein-tyrosine phosphatase 1 (Ptpmt1, Q66GT5); Phosphatidylglycerophosphatase and protein-tyrosine phosphatase 1 (Ptpmt1, Q9D622); Glycerol-3-phosphate acyltransferase; Cardiolipin synthase

Genes in the diagram
Gpam, Crls1

Metabolites
CDP-DG(14:0/20:5(5Z,8Z,11Z,14Z,17Z)); CDP-DG(16:1(9Z)/16:1(9Z)); Coenzyme A; Cytidine monophosphate; Cytidine triphosphate; Dihydroxyacetone phosphate; Glycerol 3-phosphate; Hydrogen Ion; LysoPA(16:1(9Z)/0:0); NAD; NADH; PA(16:1(9Z)/16:1(9Z)); Palmitoleyl-CoA; PG(16:0/16:0); PGP(16:1(9Z)/16:1(9Z)); Phosphate; Pyrophosphate; Water

References
PMID 3027100, PMID 3755721, PMID 3015943, PMID 1721057, PMID 16682971, PMID 16141072